AGORA2 Capnocytophaga ochracea F0287: Cell wall biosynthesis
Organism: Capnocytophaga ochracea F0287
29 reactions and 23 genes.

- CMP + 2 H+ + Plasmenylethanolamine ⇌ 1-Alkenyl-2-acylglycerol + CDP-ethanolamine(1-) in the cytosol. R07384, encoded by HMPREF1977_RS04650 or WP_002672846.1. MetaNetX MNXR17268.
- Ethanolamine → Acetaldehyde + Ammonium in the cytosol. Ethanolamine ammonia-lyase (EC 4.3.1.7), encoded by WP_002675162.1 or HMPREF1977_RS10120. Rhea 15316; KEGG R00749; MetaNetX MNXR97968.
- Acetyl-CoA + D-Glucosamine 1-phosphate → N-Acetyl-D-glucosamine 1-phosphate + CoA + H+ in the cytosol. glucosamine-1-phosphate N-acetyltransferase (EC 2.3.1.157), no gene assigned. MetaNetX MNXR2417.
- D-Glucosamine 1-phosphate ⇌ D-Glucosamine 6-phosphate in the cytosol. phosphoglucosamine mutase (EC 5.4.2.10), encoded by 873517.3.2199_3.peg. MetaNetX MNXR4183.
- dTDP-4-dehydro-6-deoxy-alpha-D-glucose(2-) → dTDP-4-dehydro-6-deoxy-L-mannose(2-) in the cytosol. DTDP-4-Dehydrorhamnose 3, 5-Epimerase (EC 5.1.3.13), encoded by HMPREF1977_RS10150 or WP_002675169.1. MetaNetX MNXR74752.
- Myristoyllipoteichoic acid (n=24), linked, unsubstituted + 24 UDP-N-acetyl-alpha-D-glucosamine(2-) ⇌ 24 H+ + Myristoyllipoteichoic acid (n=24), linked, N-acetyl-D-glucosamine + 24 UDP in the cytosol. myristoyl-lipoteichoic acid synthesis (n=24), linked, N-acetylglucosamine substituted (EC 2.7.8.-), encoded by HMPREF1977_RS06350. MetaNetX MNXR67455.
- Palmitoyllipoteichoic acid (n=24), linked, unsubstituted + 24 UDP-N-acetyl-alpha-D-glucosamine(2-) ⇌ 24 H+ + Palmitoyllipoteichoic acid (n=24), linked, N-acetyl-D-glucosamine + 24 UDP in the cytosol. palmitoyl-lipoteichoic acid synthesis (n=24), linked, N-acetylglucosamine substituted (EC 2.7.8.-), encoded by HMPREF1977_RS06350. MetaNetX MNXR67454.
- Stearoyllipoteichoic acid (n=24), linked, unsubstituted + 24 UDP-N-acetyl-alpha-D-glucosamine(2-) ⇌ 24 H+ + Stearoyllipoteichoic acid (n=24), linked, N-acetyl-D-glucosamine + 24 UDP in the cytosol. stearoyl-lipoteichoic acid synthesis (n=24), linked, N-acetylglucosamine substituted (EC 2.7.8.-), encoded by HMPREF1977_RS06350. MetaNetX MNXR67456.
- Anteisopentadecanoyllipoteichoic acid (n=24), linked, unsubstituted + 24 UDP-N-acetyl-alpha-D-glucosamine(2-) ⇌ Anteisopentadecanoyllipoteichoic acid (n=24), linked, N-acetyl-D-glucosamine + 24 H+ + 24 UDP in the cytosol. anteisopentadecanoyl-lipoteichoic acid synthesis (n=24), linked, N-acetylglucosamine substituted (EC 2.7.8.-), encoded by HMPREF1977_RS06350. MetaNetX MNXR67461.
- Anteisoheptadecanoyllipoteichoic acid (n=24), linked, unsubstituted + 24 UDP-N-acetyl-alpha-D-glucosamine(2-) ⇌ Anteisoheptadecanoyllipoteichoic acid (n=24), linked, N-acetyl-D-glucosamine + 24 H+ + 24 UDP in the cytosol. anteisoheptadecanoyl-lipoteichoic acid synthesis (n=24), linked, N-acetylglucosamine substituted (EC 2.7.8.-), encoded by HMPREF1977_RS06350. MetaNetX MNXR67458.
- Isotetradecanoyllipoteichoic acid (n=24), linked, unsubstituted + 24 UDP-N-acetyl-alpha-D-glucosamine(2-) ⇌ 24 H+ + Isotetradecanoyllipoteichoic acid (n=24), linked, N-acetyl-D-glucosamine + 24 UDP in the cytosol. isotetradecanoyl-lipoteichoic acid synthesis (n=24), linked, N-acetylglucosamine substituted (EC 2.7.8.-), encoded by HMPREF1977_RS06350. MetaNetX MNXR67459.
- Isopentadecanoyllipoteichoic acid (n=24), linked, unsubstituted + 24 UDP-N-acetyl-alpha-D-glucosamine(2-) ⇌ 24 H+ + Isopentadecanoyllipoteichoic acid (n=24), linked, N-acetyl-D-glucosamine + 24 UDP in the cytosol. isopentadecanoyl-lipoteichoic acid synthesis (n=24), linked, N-acetylglucosamine substituted (EC 2.7.8.-), encoded by HMPREF1977_RS06350. MetaNetX MNXR67460.
- Isohexadecanoyllipoteichoic acid (n=24), linked, unsubstituted + 24 UDP-N-acetyl-alpha-D-glucosamine(2-) ⇌ 24 H+ + Isohexadecanoyllipoteichoic acid (n=24), linked, N-acetyl-D-glucosamine + 24 UDP in the cytosol. isohexadecanoyl-lipoteichoic acid synthesis (n=24), linked, N-acetylglucosamine substituted (EC 2.7.8.-), encoded by HMPREF1977_RS06350. MetaNetX MNXR67462.
- Isoheptadecanoyllipoteichoic acid (n=24), linked, unsubstituted + 24 UDP-N-acetyl-alpha-D-glucosamine(2-) ⇌ 24 H+ + Isoheptadecanoyllipoteichoic acid (n=24), linked, N-acetyl-D-glucosamine + 24 UDP in the cytosol. isoheptadecanoyl-lipoteichoic acid synthesis (n=24), linked, N-acetylglucosamine substituted (EC 2.7.8.-), encoded by HMPREF1977_RS06350. MetaNetX MNXR67457.
- H+ + NADPH + UDP-N-acetyl-3-O-(1-carboxyvinyl)-D-glucosamine → NADP+ + UDP-N-acetylmuramate in the cytosol. UDP-N-acetylenolpyruvoylglucosamine reductase (EC 1.1.1.158), encoded by HMPREF1977_RS02235 or WP_002671782.1. MetaNetX MNXR55988.
- L-alanine + ATP + UDP-N-acetylmuramate → ADP + H+ + phosphate + UDP-N-acetylmuramoyl-L-alanine in the cytosol. UDP-N-acetylmuramoyl-L-alanine synthetase (EC 6.3.2.8), encoded by HMPREF1977_RS03725. MetaNetX MNXR55986.
- ATP + D-Glutamate + UDP-N-acetylmuramoyl-L-alanine → ADP + H+ + phosphate + UDP-N-acetylmuramoyl-L-alanyl-D-glutamate in the cytosol. UDP-N-acetylmuramoyl-L-alanyl-D-glutamate synthetase (EC 6.3.2.9), encoded by HMPREF1977_RS10590 or WP_002675339.1. MetaNetX MNXR5205.
- ATP + L-lysine + UDP-N-acetylmuramoyl-L-alanyl-D-glutamate ⇌ ADP + H+ + phosphate + UDP-N-acetylmuramoyl-L-alanyl-alpha-D-glutamyl-L-lysine in the cytosol. UDP-N-acetylmuramoyl-L-alanyl-D-glutamate:L-lysine ligase, encoded by WP_002671664.1 or HMPREF1977_RS01955.
- meso-2,6-Diaminoheptanedioate + ATP + UDP-N-acetylmuramoyl-L-alanyl-D-glutamate → ADP + H+ + phosphate + UDP-N-acetylmuramoyl-L-alanyl-D-gamma-glutamyl-meso-2,6-diaminopimelate in the cytosol. UDP-N-acetylmuramoyl-L-alanyl-D-glutamyl-meso-2,6-diaminopimelate synthetase (EC 6.3.2.13), encoded by HMPREF1977_RS00835. MetaNetX MNXR5186.
- D-Alanyl-D-alanine + ATP + UDP-N-acetylmuramoyl-L-alanyl-D-gamma-glutamyl-meso-2,6-diaminopimelate → ADP + H+ + phosphate + UDP-N-acetylmuramoyl-L-alanyl-D-glutamyl-meso-2,6-diaminopimeloyl-D-alanyl-D-alanine in the cytosol. UDP-N-acetylmuramoyl-L-alanyl-D-glutamyl-meso-2,6-diaminopimeloyl-D-alanyl-D-alanine synthetase (EC 6.3.2.15), no gene assigned. MetaNetX MNXR5251.
- Undecaprenyl phosphate + UDP-N-acetylmuramoyl-L-alanyl-D-glutamyl-meso-2,6-diaminopimeloyl-D-alanyl-D-alanine → Undecaprenyl-diphospho-N-acetylmuramoyl-L-alanyl-D-glutamyl-meso-2,6-diaminopimeloyl-D-alanyl-D-alanine + UMP in the cytosol. phospho-N-acetylmuramoyl-pentapeptide-transferase (meso-2,6-diaminopimelate) (EC 2.7.8.13), encoded by HMPREF1977_RS04650 or WP_002672846.1. MetaNetX MNXR4101.
- UDP-N-acetyl-alpha-D-glucosamine(2-) + Undecaprenyl-diphospho-N-acetylmuramoyl-L-alanyl-D-glutamyl-meso-2,6-diaminopimeloyl-D-alanyl-D-alanine → H+ + Undecaprenyl-diphospho-N-acetylmuramoyl-(N-acetylglucosamine)-L-ala-D-glu-meso-2,6-diaminopimeloyl-D-ala-D-ala + UDP in the cytosol. UDP-N-acetylglucosamine-N-acetylmuramyl-(pentapeptide)pyrophosphoryl-undecaprenol N-acetylglucosamine transferase (EC 2.4.1.227), encoded by HMPREF1977_RS03735 or WP_002672449.1. MetaNetX MNXR55985.
- Peptidoglycan polymer (n-1 subunits) + H+ + Undecaprenyl-diphospho-N-acetylmuramoyl-(N-acetylglucosamine)-L-ala-D-glu-meso-2,6-diaminopimeloyl-D-ala-D-ala → Peptidoglycan polymer (n subunits) + CO2 + Undecaprenyl diphosphate in the cytosol. Peptidoglycan subunit synthesis, encoded by HMPREF1977_RS09555 or HMPREF1977_RS05890. MetaNetX MNXR67415.
- H2O + Undecaprenyl diphosphate → H+ + phosphate + Undecaprenyl phosphate in the cytosol. undecaprenyl-diphosphatase (EC 3.6.1.27), encoded by HMPREF1977_RS04155. MetaNetX MNXR55989.
- UDP-N-acetyl-alpha-D-glucosamine(2-) + Undecaprenyl phosphate → UMP + Undecaprenyl diphospho N-acetyl-glucosamine in the cytosol. UDP-N-acetylglucosamine:undecaprenylphosphate N-acetylglucosamine -1-phosphate transferase (EC 2.7.8.33), encoded by HMPREF1977_RS06350. MetaNetX MNXR81467.
- UDP-N-acetylmuramoyl-L-alanyl-gamma-D-glutamyl-L-lysyl-D-alanyl-D-alanine + Undecaprenyl phosphate → Undecaprenyl-diphospho-N-acetylmuramoyl-L-alanyl-gamma-D-glutamyl-L-lysyl-D-alanyl-D-alanine + UMP in the cytosol. phospho-N-acetylmuramoyl-pentapeptide-transferase (gamma-glutamate) (EC 2.7.8.13), encoded by HMPREF1977_RS04650 or WP_002672846.1. MetaNetX MNXR55822.
- Undecaprenyl-diphospho-N-acetylmuramoyl-L-alanyl-gamma-D-glutamyl-L-lysyl-D-alanyl-D-alanine + UDP-N-acetyl-alpha-D-glucosamine(2-) → H+ + Undecaprenyl-diphospho-N-acetylmuramoyl-(N-acetylglucosamine)-L-alanyl-gamma-D-glutamyl-L-lysyl-D-alanyl-D-alanine + UDP in the cytosol. UDP-N-acetylglucosamine-N-acetylmuramyl-(pentapeptide)pyrophosphoryl-undecaprenol N-acetylglucosamine transferase (EC 2.4.1.227), encoded by HMPREF1977_RS03735 or WP_002672449.1. MetaNetX MNXR55984.
- Farnesyl diphosphate + 8 Isopentenyl diphosphate → 8 Diphosphate + Undecaprenyl diphosphate in the cytosol. Undecaprenyl diphosphate synthase (EC 2.5.1.31), encoded by HMPREF1977_RS10680. MetaNetX MNXR55990.
- 2-Octaprenyl-6-methoxy-1,4-benzoquinone + S-Adenosyl-L-methionine → 2-Octaprenyl-3-methyl-6-methoxy-1,4-benzoquinone + S-Adenosyl-L-homocysteine + H+ in the cytosol. URFGTT (EC 2.1.1.-), encoded by 873517.3.2209_13.peg. MetaNetX MNXR56039.

Genes: HMPREF1977_RS06350, WP_002671664.1, HMPREF1977_RS01955, HMPREF1977_RS04650, WP_002672846.1, WP_002675162.1, HMPREF1977_RS10120, HMPREF1977_RS09555, HMPREF1977_RS05890, 873517.3.2199_3.peg, HMPREF1977_RS10150, WP_002675169.1, HMPREF1977_RS00835, HMPREF1977_RS03735, WP_002672449.1, HMPREF1977_RS10590, WP_002675339.1, HMPREF1977_RS03725, HMPREF1977_RS02235, WP_002671782.1, HMPREF1977_RS04155, HMPREF1977_RS10680, 873517.3.2209_13.peg